Organism: Rattus norvegicus
Category: Metabolic

Description
A triglyceride (TG, triacylglycerol, TAG, or triacylglyceride) is an ester derived from glycerol and three fatty acids. Triglycerides are the main constituents of body fat in humans and other animals, as well as vegetable fat. They are also present in the blood to enable the bidirectional transference of adipose fat and blood glucose from the liver, and are a major component of human skin oils (Wikipedia). De novo biosynthesis of triglycerides is also known as the phosphatidic acid pathway, and it is mainly associated with the liver and adipose tissue. All membrane-localized enzymes are coloured dark green in the image. First, dihydroxyacetone phosphate (or glycerone phosphate) from glycolysis is used by the cytosolic enzyme glycerol-3-phosphate dehydrogenase [NAD(+)] to synthesize sn-glycerol 3-phosphate. Second, the mitochondrial outer membrane enzyme glycerol-3-phosphate acyltransferase esterifies an acyl-group to the sn-1 position of sn-glycerol 3-phosphate to form 1-acyl-sn-glycerol 3-phosphate (lysophosphatidic acid or LPA). The next three steps are localized to the endoplasmic reticulum membrane. The enzyme 1-acyl-sn-glycerol-3-phosphate acyltransferase converts LPA into phosphatidic acid (1,2-diacyl-sn-glycerol 3-phosphate) by esterifying an acyl-group to the sn-2 position of the glycerol backbone. Next, magnesium-dependent phosphatidate phosphatase catalyzes the conversion of phosphatidic acid into diacylglycerol. Last, the enzyme diacylglycerol O-acyltransferase synthesizes triacylglycerol from diacylglycerol and a fatty acyl-CoA.

Proteins
Glycerol-3-phosphate dehydrogenase [NAD(+)] (Gpd1l, D3ZAP9); Glycerol-3-phosphate acyltransferase 2, mitochondrial (Gpat2, D3ZI76); 1-acylglycerol-3-phosphate O-acyltransferase 1; Lipin 2; Diacylglycerol O-acyltransferase 1 (Dgat1, Q9ERM3)

Metabolites
Anteisopentacosanoyl-CoA; Coenzyme A; DG(a-25:0/13:0/0:0); Dihydroxyacetone phosphate; Glycerol 3-phosphate; Hydrogen Ion; Isotetracosanoyl-CoA; LPA(a-25:0/0:0); NAD; NADH; PA(a-25:0/13:0); Phosphate; TG(a-25:0/13:0/i-24:0); Tridecanoyl-CoA; Water

Reactions and transport
1. NADH + Dihydroxyacetone phosphate + Hydrogen Ion => NAD + Glycerol 3-phosphate; enzyme: Glycerol-3-phosphate dehydrogenase [NAD(+)], cytoplasmic (Gpd1l)
2. Anteisopentacosanoyl-CoA + Glycerol 3-phosphate => Coenzyme A + LPA(a-25:0/0:0); enzyme: Glycerol-3-phosphate acyltransferase 2, mitochondrial (Gpat2)
3. Transport: LPA(a-25:0/0:0) [Mitochondrial Outer Membrane] => LPA(a-25:0/0:0) [Endoplasmic Reticulum Membrane]
4. LPA(a-25:0/0:0) + Tridecanoyl-CoA => Coenzyme A + PA(a-25:0/13:0); enzyme: 1-acylglycerol-3-phosphate O-acyltransferase 1
5. PA(a-25:0/13:0) + Water => DG(a-25:0/13:0/0:0) + Phosphate; enzyme: Lipin 2
6. Isotetracosanoyl-CoA + DG(a-25:0/13:0/0:0) => TG(a-25:0/13:0/i-24:0) + Coenzyme A; enzyme: Diacylglycerol O-acyltransferase (Dgat1)

Linked pathways
Glycolysis via Dihydroxyacetone phosphate

Pathway: De Novo Triacylglycerol Biosynthesis TG(a-25:0/13:0/i-24:0) (SMP0107002, PW108043)